EMBL GEMs Advenella mimigardefordensis DPN7: Glyoxylate and dicarboxylate metabolism
Organism: Advenella mimigardefordensis DPN7
3 reactions and 6 genes.
The model file names no subsystems; reactions are grouped by the subsystem or pathway that their identifiers have in BiGG, VMH, KEGG or MetaCyc, so a group may be only a fragment of its pathway.

- Glycolate + O2 → Glyoxylate + Hydrogen peroxide in the cytosol. Glycolate oxidase (EC 1.1.3.15), encoded by WP_025373034.1 and WP_025373035.1 and WP_025373036.1.
- Glyoxylate + H2O + NAD+ → 2 H+ + NADH + Oxalate in the cytosol. Glyoxylate oxidase, encoded by WP_025370929.1 or WP_025372800.1.
- Glycine + H2O + O2 → Glyoxylate + Hydrogen peroxide + Ammonium in the cytosol. Glycine oxidase (EC 1.4.3.19, 1.4.3.3), encoded by WP_025371571.1.